One subsystem of AGORA2 Bacillus thuringiensis HD 771, a genome-scale metabolic model of Bacillus thuringiensis HD 771, version 2.01: 18 reactions and 20 genes.

1. ATP phosphoribosyltransferase, EC 2.4.2.17
   ATP + 5-Phospho-alpha-D-ribose 1-diphosphate → Diphosphate + 1-(5-Phosphoribosyl)-ATP  (cytosol)
   Genes: 1218175.3.2745_1.peg or 1218175.3.2746_2.peg

2. phosphoribosyl-ATP pyrophosphatase, EC 3.6.1.31
   Water + 1-(5-Phosphoribosyl)-ATP → proton + Diphosphate + 1-(5-Phosphoribosyl)-AMP  (cytosol)
   Genes: 1218175.3.2738_4.peg

3. phosphoribosyl-AMP cyclohydrolase, EC 3.5.4.19
   Water + 1-(5-Phosphoribosyl)-AMP → 1-(5-Phosphoribosyl)-5-[(5-phosphoribosylamino)methylideneamino]imidazole-4-carboxamide  (cytosol)
   Genes: 1218175.3.2739_5.peg

4. 1-(5-phosphoribosyl)-5-[(5-phosphoribosylamino)methylideneamino)imidazole-4-carboxamide isomerase, EC 5.3.1.16
   1-(5-Phosphoribosyl)-5-[(5-phosphoribosylamino)methylideneamino]imidazole-4-carboxamide ⇌ 5-[(5-phospho-1-deoxyribulos-1-ylamino)methylideneamino]-1-(5-phosphoribosyl)imidazole-4-carboxamide  (cytosol)
   Genes: 1218175.3.2741_6.peg

5. Imidazole-glycerol-3-phosphate synthase, EC 2.4.2.-
   L-glutamine + 5-[(5-phospho-1-deoxyribulos-1-ylamino)methylideneamino]-1-(5-phosphoribosyl)imidazole-4-carboxamide → 5-Amino-1-(5-Phospho-D-ribosyl)imidazole-4-carboxamide + D-erythro-1-(Imidazol-4-yl)glycerol 3-phosphate + L-glutamate + proton  (cytosol)
   Genes: 1218175.3.2742_7.peg

6. imidazoleglycerol-phosphate dehydratase, EC 4.2.1.19
   D-erythro-1-(Imidazol-4-yl)glycerol 3-phosphate → Water + 3-(Imidazol-4-yl)-2-oxopropyl phosphate  (cytosol)
   Genes: 1218175.3.2743_8.peg

7. Histidinol-phosphate aminotransferase (EC 2.6.1.9)
   2-Oxoglutarate + L-Histidinol phosphate ⇌ L-glutamate + 3-(Imidazol-4-yl)-2-oxopropyl phosphate  (cytosol)
   Genes: 1218175.3.2632_9.peg or 1218175.3.927_9.peg

8. histidinol-phosphatase, EC 3.1.3.15
   Water + L-Histidinol phosphate → L-Histidinol + hydrogenphosphate  (cytosol)
   Genes: 1218175.3.1788_14.peg or 1218175.3.2737_11.peg

9. histidinol dehydrogenase, EC 1.1.1.23
   Water + L-Histidinol + 2 Nicotinamide adenine dinucleotide → 3 proton + L-histidine + 2 Nicotinamide adenine dinucleotide - reduced  (cytosol)
   Genes: 1218175.3.2744_15.peg

10. Histidase, EC 4.3.1.3
   L-histidine → Ammonium + Urocanate  (cytosol)
   Genes: BTG_RS01080

11. Urocanase, EC 4.2.1.49
   Water + Urocanate → 4-Imidazolone-5-propanoate  (cytosol)
   Genes: BTG_RS01085

12. Imidazolonepropionase, EC 3.5.2.7
   4-Imidazolone-5-propanoate + Water → N-Formimidoyl-L-glutamate + proton  (cytosol)
   Genes: BTG_RS01090

13. formimidoylglutamase, EC 3.5.3.8
   N-Formimidoyl-L-glutamate + Water + proton → Formamide + L-glutamate  (cytosol)
   Genes: BTG_RS01095

14. Glutamate Formimidoyltransferase, EC 2.1.2.5, 4.3.1.4
   N-Formimidoyl-L-glutamate + proton + 5,6,7,8-Tetrahydrofolate → 5-Formiminotetrahydrofolate + L-glutamate  (cytosol)

15. L-histidinol:NAD+ oxidoreductase
   L-Histidinol + Nicotinamide adenine dinucleotide ⇌ proton + L-Histidinal + Nicotinamide adenine dinucleotide - reduced  (cytosol)
   Genes: BTG_RS13255

16. L-histidinal:NAD+ oxidoreductase
   Water + L-Histidinal + Nicotinamide adenine dinucleotide → 2 proton + L-histidine + Nicotinamide adenine dinucleotide - reduced  (cytosol)
   Genes: BTG_RS13255

17. Imidazole Acetaldeyde Dehydrogenase, EC 1.2.1.3
   Water + imidazole-4-acetaldehyde + Nicotinamide adenine dinucleotide → 2 proton + imidazol-4-ylacetate + Nicotinamide adenine dinucleotide - reduced  (cytosol)
   Genes: BTG_RS01575 or BTG_RS13850

18. iad[c] amidohydrolase, EC 3.5.1.4
   Water + Indole-3-acetamide → indole-3-acetate + Ammonium  (cytosol)
   Genes: BTG_RS28865

Genes: 1218175.3.2745_1.peg, 1218175.3.2746_2.peg, BTG_RS01095, BTG_RS01080, 1218175.3.2744_15.peg, BTG_RS13255, 1218175.3.1788_14.peg, 1218175.3.2737_11.peg, 1218175.3.2632_9.peg, 1218175.3.927_9.peg, 1218175.3.2742_7.peg, 1218175.3.2743_8.peg, BTG_RS01575, BTG_RS13850, BTG_RS28865, BTG_RS01090, 1218175.3.2739_5.peg, 1218175.3.2738_4.peg, 1218175.3.2741_6.peg, BTG_RS01085

Subsystem: Histidine metabolism